AGORA 1.03 Enterococcus cecorum DSM 20682 = ATCC 43198: Purine catabolism
Organism: Enterococcus cecorum DSM 20682 = ATCC 43198
11 reactions and 9 genes.

1. 5aizc decarboxylase
   5-amino-1-(5-phospho-D-ribosyl)imidazole-4-carboxylate + H+ -> 5-amino-1-(5-phospho-D-ribosyl)imidazole + CO2  (cytosol)
   Genes: (g.29600.CDS.1650 and g.29600.CDS.1305) or g.29600.CDS.1650 or g.29600.CDS.1305

2. Adenosine Deaminase, EC 3.5.4.4
   Adenosine + H2O + H+ -> Inosine + Ammonium  (cytosol)
   Genes: g.29600.CDS.901

3. Purine-Nucleoside Phosphorylase (Inosine), EC 2.4.2.1, 2.4.2.15
   Inosine + phosphate <-> Hypoxanthine + alpha-D-Ribose 1-phosphate  (cytosol)
   Genes: g.29600.CDS.769 or g.29600.CDS.997

4. Purine-Nucleoside Phosphorylase (Deoxyinosine), EC 2.4.2.1, 2.4.2.4
   Deoxyinosine + phosphate <-> 2-Deoxy-D-ribose 1-phosphate + Hypoxanthine  (cytosol)
   Genes: g.29600.CDS.997 or g.29600.CDS.769

5. Purine-Nucleoside Phosphorylase (Deoxyadenosine), EC 2.4.2.1
   2-deoxyadenosine + phosphate <-> 2-Deoxy-D-ribose 1-phosphate + Adenine  (cytosol)
   Genes: g.29600.CDS.997 or g.29600.CDS.769

6. Purine-Nucleoside Phosphorylase (Deoxyguanosine), EC 2.4.2.1, 2.4.2.4
   Deoxyguanosine + phosphate <-> 2-Deoxy-D-ribose 1-phosphate + Guanine  (cytosol)
   Genes: g.29600.CDS.997 or g.29600.CDS.769

7. Guanine Deaminase, EC 3.5.4.3
   Guanine + H2O + H+ -> Ammonium + Xanthine  (cytosol)
   Genes: g.29600.CDS.901

8. xanthine phosphoribosyltransferase, EC 2.4.2.22, 2.4.2.8
   5-Phospho-alpha-D-ribose 1-diphosphate + Xanthine -> Diphosphate + Xanthosine 5-phosphate  (cytosol)
   Genes: g.29600.CDS.796 or g.29600.CDS.1410

9. Purine-Nucleoside Phosphorylase (Guanosine), EC 2.4.2.1, 2.4.2.15
   Guanosine + phosphate <-> Guanine + alpha-D-Ribose 1-phosphate  (cytosol)
   Genes: g.29600.CDS.769 or g.29600.CDS.997

10. adenosine hydrolase, EC 3.2.2.1, 3.2.2.7, 3.2.2.8
   Adenosine + H2O -> Adenine + D-ribose  (cytosol)
   Genes: g.29600.CDS.1146

11. 5-Nucleotidase (IMP), EC 3.1.3.5, 3.1.3.99
   H2O + IMP -> Inosine + phosphate  (cytosol)
   Genes: g.29600.CDS.270